Amino sugar and nucleotide sugar metabolism - Arthrobacter sp. Rue61a
KEGG pathway arr00520
Organism: Arthrobacter sp. Rue61a (Prokaryotes > Bacteria > Actinomycetota > Arthrobacter)
Derived from the reference map by orthology, which does not show that the pathway is active here.
Class: Metabolism > Glycan biosynthesis and metabolism

## UDP-MurNAc biosynthesis, Fru-6P => UDP-MurNAc (module M00995, complete in this genome)
(1) D-Fructose 6-phosphate => D-Glucosamine 6-phosphate. L-Glutamine + D-Fructose 6-phosphate <=> L-Glutamate + D-Glucosamine 6-phosphate (R00768, EC 2.6.1.16). Catalysed by glutamine---fructose-6-phosphate transaminase (isomerizing): glmS (ARUE_c30510).
(2) D-Glucosamine 6-phosphate <=> alpha-D-Glucosamine 1-phosphate. alpha-D-Glucosamine 1-phosphate <=> D-Glucosamine 6-phosphate (R02060, EC 5.4.2.10). Catalysed by phosphoglucosamine mutase: glmM (ARUE_c30540).
(3) alpha-D-Glucosamine 1-phosphate => N-Acetyl-alpha-D-glucosamine 1-phosphate. Acetyl-CoA + alpha-D-Glucosamine 1-phosphate <=> CoA + N-Acetyl-alpha-D-glucosamine 1-phosphate (R05332, EC 2.3.1.157). Catalysed by bifunctional UDP-N-acetylglucosamine pyrophosphorylase / glucosamine-1-phosphate N-acetyltransferase: glmU (ARUE_c12800).
(4) N-Acetyl-alpha-D-glucosamine 1-phosphate => UDP-N-acetyl-alpha-D-glucosamine. UTP + N-Acetyl-alpha-D-glucosamine 1-phosphate <=> Diphosphate + UDP-N-acetyl-alpha-D-glucosamine (R00416, EC 2.7.7.23). Catalysed by bifunctional UDP-N-acetylglucosamine pyrophosphorylase / glucosamine-1-phosphate N-acetyltransferase: glmU.
(5) UDP-N-acetyl-alpha-D-glucosamine => UDP-N-acetyl-3-(1-carboxyvinyl)-D-glucosamine. Phosphoenolpyruvate + UDP-N-acetyl-alpha-D-glucosamine <=> UDP-N-acetyl-3-(1-carboxyvinyl)-D-glucosamine + Orthophosphate (R00660, EC 2.5.1.7). Catalysed by UDP-N-acetylglucosamine 1-carboxyvinyltransferase: murA1 (ARUE_c26390), murA2 (ARUE_c38020).
(6) UDP-N-acetyl-3-(1-carboxyvinyl)-D-glucosamine => UDP-N-acetylmuramate. UDP-N-acetylmuramate + NAD+ <=> UDP-N-acetyl-3-(1-carboxyvinyl)-D-glucosamine + NADH + H+ (R03191, EC 1.3.1.98). Catalysed by UDP-N-acetylmuramate dehydrogenase: murB (ARUE_c31470). Alternatively: UDP-N-acetylmuramate + NADP+ <=> UDP-N-acetyl-3-(1-carboxyvinyl)-D-glucosamine + NADPH + H+ (R03192, EC 1.3.1.98). Catalysed by UDP-N-acetylmuramate dehydrogenase: murB.

## UDP-Glc biosynthesis, Glc => UDP-Glc (module M00549, complete in this genome)
(1) alpha-D-Glucose => alpha-D-Glucose 6-phosphate. ATP + alpha-D-Glucose <=> ADP + alpha-D-Glucose 6-phosphate (R01786, EC 2.7.1.2). Catalysed by glucokinase: glk (ARUE_232p01260), ARUE_c07750, glk (ARUE_c13820), glkA (ARUE_c15980). Alternatively: Polyphosphate + alpha-D-Glucose <=> Polyphosphate + alpha-D-Glucose 6-phosphate (R02189, EC 2.7.1.63). Catalysed by polyphosphate glucokinase: ppgK (ARUE_c16380).
(2) alpha-D-Glucose 6-phosphate <=> D-Glucose 1-phosphate. D-Glucose 1-phosphate <=> alpha-D-Glucose 6-phosphate (R00959, EC 5.4.2.2). Catalysed by phosphoglucomutase: celB (ARUE_c00920).
(3) D-Glucose 1-phosphate <=> UDP-glucose. UTP + D-Glucose 1-phosphate <=> Diphosphate + UDP-glucose (R00289, EC 2.7.7.9). Catalysed by UTP--glucose-1-phosphate uridylyltransferase: yngB (ARUE_c30050).

## GDP-Man biosynthesis, Fru-6P => GDP-Man (module M01000, complete in this genome)
(1) D-Fructose 6-phosphate <=> D-Mannose 6-phosphate. D-Mannose 6-phosphate <=> D-Fructose 6-phosphate (R00772, EC 5.3.1.8). Catalysed by mannose-6-phosphate isomerase: manA (ARUE_c12410).
(2) D-Mannose 6-phosphate <=> D-Mannose 1-phosphate (R01818, EC 5.4.2.8). Catalysed by phosphomannomutase: manB (ARUE_c07870), ARUE_c13150.
(3) D-Mannose 1-phosphate <=> GDP-mannose. GTP + D-Mannose 1-phosphate <=> Diphosphate + GDP-mannose (R00885, EC 2.7.7.13). Catalysed by mannose-1-phosphate guanylyltransferase: manC (ARUE_c11840).

## UDP-Gal biosynthesis, Gal => UDP-Gal (module M00554, complete in this genome)
(1) alpha-D-Galactose => alpha-D-Galactose 1-phosphate. ATP + alpha-D-Galactose <=> ADP + alpha-D-Galactose 1-phosphate (R01092, EC 2.7.1.6). Catalysed by galactokinase: galK (ARUE_c12150).
(2) alpha-D-Galactose 1-phosphate <=> UDP-alpha-D-galactose. UDP-glucose + alpha-D-Galactose 1-phosphate <=> D-Glucose 1-phosphate + UDP-alpha-D-galactose (R00955, EC 2.7.7.12). Catalysed by UDPglucose--hexose-1-phosphate uridylyltransferase: galT (ARUE_c12160).

## UDP-Galf biosynthesis, UDP-Glc => UDP-Galf (module M01004, complete in this genome)
(1) UDP-glucose <=> UDP-alpha-D-galactose (R00291, EC 5.1.3.2). Catalysed by UDP-glucose 4-epimerase: ARUE_c01180, galE (ARUE_c29470).
(2) UDP-alpha-D-galactose <=> UDP-alpha-D-galactofuranose (R00505, EC 5.4.99.9). Catalysed by UDP-galactopyranose mutase: rfbD (ARUE_c28320).

## Further reactions
* UDP-glucose => UDP-glucuronate. UDP-glucose + H2O + 2 NAD+ <=> UDP-glucuronate + 2 NADH + 2 H+ (R00286, EC 1.1.1.22). Catalysed by UDPglucose 6-dehydrogenase: tuaD (ARUE_c11170), rkpK (ARUE_c33150).
* D-Glucosamine 6-phosphate => D-Fructose 6-phosphate. D-Glucosamine 6-phosphate + H2O <=> D-Fructose 6-phosphate + Ammonia (R00765, EC 3.5.99.6). Catalysed by glucosamine-6-phosphate deaminase: nagB1 (ARUE_c27340), nagB2 (ARUE_c37380).
* Chitin => N-Acetyl-D-glucosamine. Chitin + H2O <=> N-Acetyl-D-glucosamine + Chitin (R01206, EC 3.2.1.14). Catalysed by chitinase: ARUE_c33560.
* N-Acetyl-D-mannosamine 6-phosphate <=> N-Acetyl-D-glucosamine 6-phosphate. N-Acetyl-D-glucosamine 6-phosphate <=> N-Acetyl-D-mannosamine 6-phosphate (R02087, EC 5.1.3.9). Catalysed by N-acylglucosamine-6-phosphate 2-epimerase: nanE (ARUE_c07740).
* N-Acetyl-D-glucosamine 6-phosphate => D-Glucosamine 6-phosphate. N-Acetyl-D-glucosamine 6-phosphate + H2O <=> D-Glucosamine 6-phosphate + Acetate (R02059, EC 3.5.1.25). Catalysed by N-acetylglucosamine-6-phosphate deacetylase: nagA (ARUE_c27440).
* Chitin => Chitobiose. Chitin + H2O <=> Chitobiose + Chitin (R02334, EC 3.2.1.14). Catalysed by chitinase: ARUE_c33560.
* Chitobiose => N-Acetyl-D-glucosamine. Chitobiose + H2O <=> 2 N-Acetyl-D-glucosamine (R00022, EC 3.2.1.52). Catalysed by beta-N-acetylhexosaminidase: nagZ (ARUE_c28990), ybbD (ARUE_c42180); hexosaminidase: hex (ARUE_c08810), nahA (ARUE_c42340).
* N-Acetylmuramic acid 6-phosphate <=> N-Acetyl-D-glucosamine 6-phosphate. (R)-Lactate + N-Acetyl-D-glucosamine 6-phosphate <=> N-Acetylmuramic acid 6-phosphate + H2O (R08555, EC 4.2.1.126). Catalysed by N-acetylmuramic acid 6-phosphate etherase: murQ (ARUE_c11290).
* alpha-D-Glucose 6-phosphate <=> beta-D-Fructose 6-phosphate (R02740, EC 5.3.1.9). Catalysed by glucose-6-phosphate isomerase: pgi (ARUE_c22510).
* alpha-D-Glucose 6-phosphate <=> D-Fructose 6-phosphate (R13199, EC 5.3.1.9). Catalysed by glucose-6-phosphate isomerase: pgi.
* D-Glucose 1-phosphate <=> ADP-glucose. ATP + D-Glucose 1-phosphate <=> Diphosphate + ADP-glucose (R00948, EC 2.7.7.27). Catalysed by glucose-1-phosphate adenylyltransferase: glgC (ARUE_c22920).
* D-Glucose 1-phosphate => dTDP-glucose. dTTP + D-Glucose 1-phosphate <=> Diphosphate + dTDP-glucose (R02328, EC 2.7.7.24). Catalysed by glucose-1-phosphate thymidylyltransferase: rmlA (ARUE_c23210).
* UDP-L-arabinose <=> UDP-L-arabinofuranose (R09009, EC 5.4.99.9). Catalysed by UDP-galactopyranose mutase: rfbD.
* Arabinan => L-Arabinose. Arabinan + H2O <=> Arabinan + L-Arabinose (R01762, EC 3.2.1.55). Catalysed by alpha-L-arabinofuranosidase: abfA1 (ARUE_c01980), abfA2 (ARUE_c06520).
* D-Fructose => D-Fructose 6-phosphate. ATP + D-Fructose <=> ADP + D-Fructose 6-phosphate (R00760, EC 2.7.1.4). Catalysed by fructokinase: frk1 (ARUE_c00580), ARUE_c03870, frk2 (ARUE_c06580), frk3 (ARUE_c20920).

## Modules complete in this genome
* UDP-Glc biosynthesis, Glc => UDP-Glc (M00549)
* UDP-Gal biosynthesis, Gal => UDP-Gal (M00554)
* UDP-GlcNAc biosynthesis, prokaryotes, Fru-6P => UDP-GlcNAc (M00909)
* UDP-MurNAc biosynthesis, Fru-6P => UDP-MurNAc (M00995)
* UDP-Galf biosynthesis, UDP-Glc => UDP-Galf (M01004)
* GDP-Man biosynthesis, Fru-6P => GDP-Man (M01000)
